Cyanoamino acid metabolism in Escherichia coli O104:H4 (strain 2011C-3493)
Subsystem of Path2Models BMID000000142093, a genome-scale metabolic model of Escherichia coli O104:H4 (strain 2011C-3493). It holds 10 reactions and 8 genes.
The model assigns no subsystems; reactions are grouped by the KEGG pathway of their KEGG reaction, so a group may be only a fragment of its pathway. Arrows are two-way because the pipeline did not curate directions.

reaction | equation | compartment | EC | gene rule | PMID
5,10-Methylenetetrahydrofolate:glycine hydroxymethyltransferase | (6R)-5,10-methylenetetrahydrofolate + H2O + glycine <=> L-serine + (6S)-5,6,7,8-tetrahydrofolate | intracellular | 2.1.2.1 | O3K_06660 or O3K_04940 | -
(5-Glutamyl)-peptide:amino-acid 5-glutamyltransferase | H2O + gamma-Glutamyl-beta-cyanoalanine <=> H(+) + 3-cyano-L-alaninate + L-glutamate | intracellular | 2.3.2.2 | O3K_01830 | -
gamma-Glutamyl-beta-aminopropiononitrile amidohydrolase | H2O + gamma-glutamyl-beta-aminopropiononitrile <=> β-aminopropionitrile + L-glutamate | intracellular | 2.3.2.2 | O3K_01830 | -
RXN-5341.c | H2O + linamarin <=> beta-D-glucose + 2-hydroxy-2-methylpropanenitrile | intracellular | 3.2.1.21 | O3K_08785 | -
RXN-9674.c | beta-D-glucose + (2R)-2-hydroxy-2-methylbutanenitrile <=> lotaustralin + H2O | intracellular | 3.2.1.21 | O3K_08785 | -
RXN-9588.c | H2O + dhurrin <=> beta-D-glucose + (S)-4-hydroxymandelonitrile | intracellular | 3.2.1.-, 3.2.1.21 | O3K_08785 | -
amygdalin beta-glucosidase | H2O + (R)-amygdalin <=> (R)-prunasin + D-glucopyranose | intracellular | 3.2.1.117, 3.2.1.21 | O3K_08785 | -
(R)-Prunasin beta-D-glucohydrolase | H2O + (R)-prunasin <=> mandelonitrile + D-glucopyranose | intracellular | 3.2.1.118, 3.2.1.21 | O3K_08785 | -
L-aspartate:ammonia ligase (AMP-forming) | H(+) + diphosphate(3-) + AMP + L-asparagine zwitterion <=> NH4(+) + ATP + L-aspartate(1-) | intracellular | 6.3.1.1, 6.3.5.4 | O3K_25100 or O3K_04665 or O3K_11125 or O3K_18270 | -
L-Asparagine amidohydrolase | NH4(+) + L-aspartate(1-) <=> L-asparagine zwitterion + H2O | intracellular | 3.5.1.1, 3.5.1.38, 3.5.5.4 | O3K_04665 or O3K_11125 or O3K_18270 or O3K_25100 | -

Genes: O3K_25100, O3K_04665, O3K_11125, O3K_18270, O3K_06660, O3K_04940, O3K_01830, O3K_08785